AGORA2 Escherichia coli P0305260 6: Propanoate metabolism
Organism: Escherichia coli P0305260 6
11 reactions and 13 genes.

1. Acetoacetyl Coenzyme A:Acetate Coa-Transferase, EC 6.2.1.16
   Acetoacetate + ATP + Coenzyme A -> Acetoacetyl-CoA + AMP + Diphosphate  (cytosol)
   Genes: ECP03052606_RS09680 and unknown gene
   Rhea 16120; KEGG R01357; MetaNetX MNXR95136

2. Methylmalonyl-CoA mutase, EC 5.4.99.2
   Succinyl-CoA <-> (R)-methylmalonyl-CoA(5-)  (cytosol)
   Genes: ECP03052606_RS15600
   MetaNetX MNXR3604

3. 2-Oxobutanoate formate lyase, EC 2.3.1.54
   2-Oxobutanoate + Coenzyme A -> Formate + Propanoyl-CoA  (cytosol)
   Genes: (ECP03052606_RS04590 or ECP03052606_RS21135 or ECP03052606_RS16680) or ECP03052606_RS16680
   MetaNetX MNXR3938

4. 2-Methylcitrate Synthase, EC 2.3.3.5
   Water + Oxaloacetate + Propanoyl-CoA -> 2-methylcitrate(3-) + Coenzyme A + proton  (cytosol)
   Genes: ECP03052606_RS01980
   Rhea 23783; KEGG R00931; MetaNetX MNXR101417

5. 2-methylcitrate dehydratase, EC 4.2.1.79
   2-methylcitrate(3-) -> (Z)-but-2-ene-1,2,3-tricarboxylate + Water  (cytosol)
   Genes: ECP03052606_RS01985
   MetaNetX MNXR33677

6. 2-methylisocitrate dehydratase, EC 4.2.1.99
   (Z)-but-2-ene-1,2,3-tricarboxylate + Water -> (2S,3R)-3-hydroxybutane-1,2,3-tricarboxylate  (cytosol)

7. methylisocitrate lyase, EC 4.1.3.30
   (2S,3R)-3-hydroxybutane-1,2,3-tricarboxylate <-> Pyruvate + Succinate  (cytosol)
   Genes: ECP03052606_RS01975
   MetaNetX MNXR3442

8. Phosphate acetyltransferase, EC 2.3.1.8
   hydrogenphosphate + Propanoyl-CoA -> Coenzyme A + Propanoyl phosphate  (cytosol)
   Genes: ECP03052606_RS12445
   MetaNetX MNXR4501

9. Propionate kinase, EC 2.7.2.1
   ADP + Propanoyl phosphate <-> ATP + Propionate  (cytosol)
   Genes: (ECP03052606_RS12440 or ECP03052606_RS16685) or ECP03052606_RS16685
   MetaNetX MNXR4375

10. Acetate Coenzyme A Ligase (ADP-Forming), EC 6.2.1.13
   ATP + Coenzyme A + Propionate -> ADP + hydrogenphosphate + Propanoyl-CoA  (cytosol)
   Genes: ECP03052606_RS21780 and ECP03052606_RS01990
   MetaNetX MNXR95221

11. Acetyl Coenzyme A Synthase (Propionate), EC 6.2.1.17
   ATP + Coenzyme A + Propionate -> AMP + Propanoyl-CoA + Diphosphate  (cytosol)
   Genes: ECP03052606_RS01990
   MetaNetX MNXR95222

Genes: ECP03052606_RS09680, ECP03052606_RS21780, ECP03052606_RS01990, ECP03052606_RS01985, ECP03052606_RS01975, ECP03052606_RS01980, ECP03052606_RS15600, ECP03052606_RS04590, ECP03052606_RS21135, ECP03052606_RS16680, ECP03052606_RS12440, ECP03052606_RS16685, ECP03052606_RS12445